Folate biosynthesis in Aliivibrio salmonicida LFI1238
Subsystem of KBase model GCF_000196495.1, a genome-scale metabolic model of Aliivibrio salmonicida LFI1238. It holds 15 reactions and 12 genes.
The model file names no subsystems; reactions are grouped by the subsystem or pathway that their identifiers have in BiGG, VMH, KEGG or MetaCyc, so a group may be only a fragment of its pathway.

1. 5,6,7,8-tetrahydrobiopterin:NAD+ oxidoreductase, EC 1.5.1.34, 1.6.99.7
   NADH + H+ + Dihydrobiopterin <=> NAD + Tetrahydrobiopterin  (cytosol)
   Genes: VSAL_RS18780
   KEGG R01793

2. 5,6,7,8-tetrahydrobiopterin:NADP+ oxidoreductase, EC 1.5.1.34
   NADPH + H+ + Dihydrobiopterin <=> NADP + Tetrahydrobiopterin  (cytosol)
   Genes: VSAL_RS18780
   KEGG R01794

3. chorismate:L-glutamine aminotransferase, EC 2.6.1.85
   L-Glutamine + Chorismate <=> L-Glutamate + ADC  (cytosol)
   Genes: VSAL_RS14305 or VSAL_RS06290 or VSAL_RS07240
   KEGG R01716

4. 7,8-dihydropteroate:L-glutamate ligase (ADP-forming), EC 6.3.2.12, 6.3.2.17
   ATP + L-Glutamate + Dihydropteroate => ADP + Phosphate + H+ + Dihydrofolate  (cytosol)
   Genes: VSAL_RS05905
   KEGG R02237

5. Tetrahydrofolate:L-glutamate gamma-ligase (ADP-forming), EC 6.3.2.17
   ATP + L-Glutamate + Tetrahydrofolate => ADP + Phosphate + H+ + THF-L-glutamate  (cytosol)
   Genes: VSAL_RS05905
   KEGG R00942

6. 4-amino-4-deoxychorismate pyruvate-lyase, EC 4.1.3.38
   ADC => Pyruvate + H+ + ABEE  (cytosol)
   Genes: VSAL_RS11770
   KEGG R05553

7. 2-amino-4-hydroxy-6-hydroxymethyl-7,8-dihydropteridine-diphosphate:4-aminobenzoate 2-amino-4-hydroxydihydropteridine-6-methenyltransferase, EC 2.5.1.15
   ABEE + 2-Amino-4-hydroxy-6-hydroxymethyl-7-8-dihydropteridinediphosphate => PPi + H+ + Dihydropteroate  (cytosol)
   Genes: VSAL_RS03335
   KEGG R03067

8. 2-amino-4-hydroxy-6-hydroxymethyl-7,8-dihydropteridine:4-aminobenzoate 2-amino-4-hydroxydihydropteridine-6-methenyltransferase, EC 2.5.1.15
   ABEE + 6-hydroxymethyl dihydropterin <=> H2O + Dihydropteroate  (cytosol)
   Genes: VSAL_RS03335
   KEGG R03066

9. GTP 8,9-hydrolase, EC 3.5.4.16
   H2O + GTP => Formamidopyrimidine nucleoside triphosphate  (cytosol)
   Genes: VSAL_RS10165
   KEGG R00428

10. formamidopyrimidine nucleoside triphosphate amidohydrolase, EC 3.5.4.16
   H2O + Formamidopyrimidine nucleoside triphosphate <=> Formate + H+ + 2,5-Diaminopyrimidine nucleoside triphosphate  (cytosol)
   Genes: VSAL_RS10165
   KEGG R05046

11. 2,5-Diaminopyrimidine nucleoside triphosphate mutase, EC 3.5.4.16
   2,5-Diaminopyrimidine nucleoside triphosphate <=> 2,5-Diamino-6-(5'-triphosphoryl-3',4'-trihydroxy-2'-oxopentyl)- amino-4-oxopyrimidine  (cytosol)
   Genes: VSAL_RS10165
   KEGG R05048

12. 2-Amino-4-hydroxy-6-(erythro-1,2,3-trihydroxypropyl) dihydropteridine triphosphate hydrolase, EC 3.5.4.16
   2,5-Diamino-6-(5'-triphosphoryl-3',4'-trihydroxy-2'-oxopentyl)- amino-4-oxopyrimidine => H2O + 7,8-Dihydroneopterin 3'-triphosphate  (cytosol)
   Genes: VSAL_RS10165
   KEGG R04639

13. 2-Amino-4-hydroxy-6-(erythro-1,2,3-trihydroxypropyl) dihydropteridine triphosphate phosphohydrolase (alkaline optimum), EC 3.1.3.1
   3 H2O + 7,8-Dihydroneopterin 3'-triphosphate => 3 Phosphate + 3 H+ + Dihydroneopterin  (cytosol)
   Genes: VSAL_RS06660
   KEGG R04620

14. 2-amino-4-hydroxy-6-(D-erythro-1,2,3-trihydroxypropyl)-7,8-dihydropteridine glycolaldehyde-lyase, EC 4.1.2.25
   Dihydroneopterin <=> Glycolaldehyde + 6-hydroxymethyl dihydropterin  (cytosol)
   Genes: VSAL_RS14100
   KEGG R03504

15. ATP:2-amino-4-hydroxy-6-hydroxymethyl-7,8-dihydropteridine 6'-pyrophosphotransferase, EC 2.7.6.3
   ATP + 6-hydroxymethyl dihydropterin <=> AMP + H+ + 2-Amino-4-hydroxy-6-hydroxymethyl-7-8-dihydropteridinediphosphate  (cytosol)
   Genes: VSAL_RS14095 and VSAL_RS13680
   KEGG R03503